Organism: Mus musculus
Category: Metabolite Pathway / Metabolic
Propagated by homology from PW039853

Summary
A triglyceride (TG, triacylglycerol, TAG, or triacylglyceride) is an ester derived from glycerol and three fatty acids. Triglycerides are the main constituents of body fat in humans and other animals, as well as vegetable fat. They are also present in the blood to enable the bidirectional transference of adipose fat and blood glucose from the liver, and are a major component of human skin oils. (Wikipedia) De novo biosynthesis of triglycerides is also known as the phosphatidic acid pathway, and it is mainly associated with the liver and adipose tissue. All membrane-localized enzymes are coloured dark green in the image. First, dihydroxyacetone phosphate (or glycerone phosphate) from glycolysis is used by the cytosolic enzyme glycerol-3-phosphate dehydrogenase [NAD(+)] to synthesize sn-glycerol 3-phosphate. Second, the mitochondrial outer membrane enzyme glycerol-3-phosphate acyltransferase esterifies an acyl-group to the sn-1 position of sn-glycerol 3-phosphate to form 1-acyl-sn-glycerol 3-phosphate (lysophosphatidic acid or LPA). The next three steps are localized to the endoplasmic reticulum membrane. The enzyme 1-acyl-sn-glycerol-3-phosphate acyltransferase converts LPA into phosphatidic acid (1,2-diacyl-sn-glycerol 3-phosphate) by esterifying an acyl-group to the sn-2 position of the glycerol backbone. Next, magnesium-dependent phosphatidate phosphatase catalyzes the conversion of phosphatidic acid into diacylglycerol. Last, the enzyme diacylglycerol O-acyltransferase synthesizes triacylglycerol from diacylglycerol and a fatty acyl-CoA.

Reactions among these elements
1. Dihydroxyacetone phosphate + NADH => Glycerol 3-phosphate + NAD; catalysed by Glycerol-3-phosphate dehydrogenase [NAD(+)], cytoplasmic (Gpd1)
2. Anteisopentacosanoyl-CoA + Glycerol 3-phosphate => Coenzyme A + LysoPA(a-25:0/0:0); catalysed by Glycerol-3-phosphate acyltransferase (Gpam)
3. LysoPA(a-25:0/0:0) + Stearoyl-CoA => Coenzyme A + PA(a-25:0/18:0); catalysed by 1-Acyl-sn-glycerol-3-phosphate acyltransferase (Agpat2)
4. PA(a-25:0/18:0) + Water => DG(a-25:0/18:0/0:0) + Phosphate; catalysed by Phosphatidate phosphatase (Lpin1)
5. DG(a-25:0/18:0/0:0) + Docosanoyl-CoA => TG(a-25:0/18:0/22:0) + Coenzyme A; catalysed by Diacylglycerol O-acyltransferase

Proteins
Glycerol-3-phosphate dehydrogenase [NAD(+)], cytoplasmic (Gpd1, P13707)

Metabolites
Anteisopentacosanoyl-CoA; Coenzyme A; DG(a-25:0/18:0/0:0); Dihydroxyacetone phosphate; Docosanoyl-CoA; Glycerol 3-phosphate; Hydrogen Ion; LysoPA(a-25:0/0:0); NAD; NADH; PA(a-25:0/18:0); Phosphate; Stearoyl-CoA; TG(a-25:0/18:0/22:0); Water

References
PMID 3027100, PMID 3755721, PMID 3015943, PMID 1721057, PMID 16682971, PMID 16141072, PMID 9299423, PMID 14656967, PMID 15367102, PMID 11792863, PMID 11138012, PMID 9789033

Pathway: De Novo Triacylglycerol Biosynthesis TG(a-25:0/18:0/22:0) (SMP0146819, PW148488)